One subsystem of AGORA 1.03 Bacillus infantis NRRL B-14911, a genome-scale metabolic model of Bacillus infantis NRRL B-14911: 20 reactions and 16 genes.

1. Cytosine Deaminase, EC 3.5.4.1
   cytosine + H2O + H+ → Ammonium + uracil  (cytosol)
   Genes: g.210869.CDS.4582

2. Dihydrouracil Dehydrogenase (NADP), EC 1.3.1.2
   5,6-dihydrouracil + NADP+ ⇌ H+ + NADPH + uracil  (cytosol)
   Genes: g.210869.CDS.2019

3. Pyrimidine-Nucleoside Phosphorylase (Uracil), EC 2.4.2.2, 2.4.2.3
   phosphate + Uridine ⇌ alpha-D-Ribose 1-phosphate + uracil  (cytosol)
   Genes: g.210869.CDS.3615

4. pyrimidine nucleoside phosphorylase cytosine
   cytosine + alpha-D-Ribose 1-phosphate ⇌ Cytidine + phosphate  (cytosol)
   Genes: g.210869.CDS.3615

5. Cytidine Deaminase, EC 3.5.4.5
   Cytidine + H2O + H+ → Ammonium + Uridine  (cytosol)
   Genes: (g.210869.CDS.2709 or g.210869.CDS.4960 or g.210869.CDS.3151) or g.210869.CDS.3723

6. DCMP Deaminase, EC 3.5.4.12
   dCMP + H2O + H+ ⇌ dUMP + Ammonium  (cytosol)
   Genes: g.210869.CDS.3145

7. 5-Nucleotidase (dUMP), EC 3.1.3.5, 3.1.3.89
   dUMP + H2O → Deoxyuridine + phosphate  (cytosol)
   Genes: g.210869.CDS.4563

8. dCTP aminohydrolase (dUMP-forming)
   dCTP + 2 H2O → dUMP + Ammonium + Diphosphate  (cytosol)
   Genes: g.210869.CDS.2709 or g.210869.CDS.3151 or g.210869.CDS.4960

9. Dihydropyrimidinase (5, 6-Dihydrouracil), EC 3.5.2.2
   5,6-dihydrouracil + H2O → N-carbamoyl-beta-alaninate + H+  (cytosol)
   Genes: g.210869.CDS.2457 or (g.210869.CDS.5068 or g.210869.CDS.1526)

10. DUTP Diphosphatase, EC 3.6.1.-, 3.6.1.23, 3.6.1.9
   dUTP + H2O → dUMP + H+ + Diphosphate  (cytosol)
   Genes: g.210869.CDS.651 or g.210869.CDS.907 or g.210869.CDS.3387

11. 5-Methylcytosine aminohydrolase
   5-Methylcytosine + H2O + H+ → Ammonium + Thymine  (cytosol)
   Genes: g.210869.CDS.4582

12. Dihydrothymin Dehydrogenase (NADP), EC 1.3.1.2
   5,6-dihydrothymine + NADP+ ⇌ H+ + NADPH + Thymine  (cytosol)
   Genes: g.210869.CDS.2019

13. 5, 6-Dihydrothymine:NAD+ Oxidoreductase, EC 1.3.1.1
   H+ + NADH + Thymine → 5,6-dihydrothymine + NAD+  (cytosol)
   Genes: g.210869.CDS.3257

14. Dihydropyrimidinase (Dihydrothymine), EC 3.5.2.2
   5,6-dihydrothymine + H2O → 3-Ureidoisobutyrate + H+  (cytosol)
   Genes: g.210869.CDS.2457 or (g.210869.CDS.5068 or g.210869.CDS.1526)

15. 5-Nucleotidase (UMP), EC 3.1.3.5
   H2O + UMP → phosphate + Uridine  (cytosol)
   Genes: g.210869.CDS.4563

16. 5-Nucleotidase (dCMP), EC 3.1.3.5, 3.1.3.89
   dCMP + H2O → Deoxycytidine + phosphate  (cytosol)
   Genes: g.210869.CDS.4563

17. Deoxycytidine Deaminase, EC 3.5.4.5
   Deoxycytidine + H2O + H+ → Deoxyuridine + Ammonium  (cytosol)
   Genes: (g.210869.CDS.2709 or g.210869.CDS.4960 or g.210869.CDS.3151) or g.210869.CDS.3723

18. 5-Nucleotidase (CMP), EC 3.1.3.5, 3.1.3.91
   CMP + H2O → Cytidine + phosphate  (cytosol)
   Genes: g.210869.CDS.4563

19. 5-Nucleotidase (dTMP), EC 3.1.3.35, 3.1.3.5, 3.1.3.89
   dTMP + H2O → phosphate + Thymidine  (cytosol)
   Genes: g.210869.CDS.4563

20. 5, 6-Dihydrouracil:NAD+ Oxidoreductase
   5,6-dihydrouracil + NAD+ → H+ + NADH + uracil  (cytosol)
   Genes: g.210869.CDS.3257

Genes: g.210869.CDS.4582, g.210869.CDS.2709, g.210869.CDS.4960, g.210869.CDS.3151, g.210869.CDS.3723, g.210869.CDS.3145, g.210869.CDS.2457, g.210869.CDS.5068, g.210869.CDS.1526, g.210869.CDS.2019, g.210869.CDS.651, g.210869.CDS.907, g.210869.CDS.3387, g.210869.CDS.4563, g.210869.CDS.3615, g.210869.CDS.3257

Subsystem: Pyrimidine catabolism